Generated by homology with MetaCyc database (JunGeng/Microbiota-D3): GDP-D-glycero-alpha-D-manno-heptose biosynthesis
Organism: Oribacterium sinus F0268
4 reactions and 4 genes.

1. D-sedoheptulose 7-phosphate isomerase (RXN0-4301), EC 5.3.1.28
   Sedoheptulose7-phosphate -> D-glycero-D-manno-heptose 7-phosphate  (system)
   Genes: WP_007158201.1

2. D-glycero-alpha-D-manno-heptose-7-phosphate kinase (RXN-11364), EC 2.7.1.168
   ATP + D-glycero-D-manno-heptose 7-phosphate -> ADP + D-glycero-alpha-D-manno-heptose 1,7-bisphosphate + H+  (system)
   Genes: WP_007157725.1

3. D-glycero-alpha-D-manno-heptose 1,7-bisphosphate 7-phosphatase (RXN-11365), EC 3.1.3.83
   D-glycero-alpha-D-manno-heptose 1,7-bisphosphate + H2O -> D-glycero-alpha-D-manno-heptose 1-phosphate + phosphate  (system)
   Genes: WP_007158205.1

4. D-glycero-D-alpha-manno-heptose 1-phosphate guanylyltransferase (RXN-11363), EC 2.7.7.71
   D-glycero-alpha-D-manno-heptose 1-phosphate + GTP + H+ -> GDP-D-glycero-alpha-D-manno-heptose + diphosphate  (system)
   Genes: WP_007158206.1